Carbon fixation pathways in prokaryotes - Geminocystis sp. NIES-3709
KEGG pathway gen00720
Organism: Geminocystis sp. NIES-3709 (Prokaryotes > Bacteria > Cyanobacteriota > Geminocystis)
The steps and any description are KEGG's general ones. This genome's genes are matched to them by orthology.
Class: Metabolism > Energy metabolism

Reductive citrate cycle (Arnon-Buchanan cycle) (module M00173, partly present)
1) Acetyl-CoA => Pyruvate. Reaction R01196 or R10866. No gene is listed for this step.
2) Pyruvate => Phosphoenolpyruvate. ATP + Pyruvate + H2O <=> AMP + Phosphoenolpyruvate + Orthophosphate (R00199, EC 2.7.9.2). Catalysed by pyruvate, water dikinase: GM3709_345.
3) Phosphoenolpyruvate => Oxaloacetate. Orthophosphate + Oxaloacetate <=> H2O + Phosphoenolpyruvate + CO2 (R00345, EC 4.1.1.31). Catalysed by phosphoenolpyruvate carboxylase: GM3709_2448.
4) Oxaloacetate => (S)-Malate. (S)-Malate + NAD+ <=> Oxaloacetate + NADH + H+ (R00342, EC 1.1.1.37). Catalysed by malate dehydrogenase: GM3709_1605.
5) (S)-Malate <=> Fumarate. (S)-Malate <=> Fumarate + H2O (R01082, EC 4.2.1.2). Catalysed by fumarate hydratase, class II: GM3709_592.
6) Fumarate <=> Succinate. Quinone + Succinate <=> Hydroquinone + Fumarate (R02164, EC 1.3.5.1). Catalysed by succinate dehydrogenase flavoprotein subunit: GM3709_2377; succinate dehydrogenase iron-sulfur subunit: GM3709_3665; succinate dehydrogenase cytochrome b subunit: GM3709_1230.
7) Succinate => Succinyl-CoA. ATP + Succinate + CoA <=> ADP + Orthophosphate + Succinyl-CoA (R00405, EC 6.2.1.5). Catalysed by succinyl-CoA synthetase alpha subunit: GM3709_2736; succinyl-CoA synthetase beta subunit: GM3709_1161.
8) Succinyl-CoA => 2-Oxoglutarate. Reaction R01197. No gene is listed for this step.
9) 2-Oxoglutarate => Isocitrate. Isocitrate + NADP+ <=> 2-Oxoglutarate + CO2 + NADPH + H+ (R00267, EC 1.1.1.42). Catalysed by isocitrate dehydrogenase: GM3709_2783.
10) Isocitrate => cis-Aconitate. Isocitrate <=> cis-Aconitate + H2O (R01900, EC 4.2.1.3). Catalysed by aconitate hydratase 2 / 2-methylisocitrate dehydratase: GM3709_3381.
11) cis-Aconitate => Citrate. Citrate <=> cis-Aconitate + H2O (R01325, EC 4.2.1.3). Catalysed by aconitate hydratase 2 / 2-methylisocitrate dehydratase: GM3709_3381.
12) Citrate => (3S)-Citryl-CoA. Reaction R01322. No gene is listed for this step.
13) (3S)-Citryl-CoA => Oxaloacetate + Acetyl-CoA. Reaction R00354. No gene is listed for this step.

Further reactions
Acetyl-CoA => Malonyl-CoA. ATP + Acetyl-CoA + HCO3- <=> ADP + Orthophosphate + Malonyl-CoA (R00742, EC 6.4.1.2). Catalysed by acetyl-CoA carboxylase, biotin carboxylase subunit: GM3709_2361; acetyl-CoA carboxylase carboxyl transferase subunit alpha: GM3709_1140; acetyl-CoA carboxylase carboxyl transferase subunit beta: GM3709_1352; acetyl-CoA carboxylase biotin carboxyl carrier protein: GM3709_3413.
10-Formyltetrahydrofolate => 5,10-Methenyltetrahydrofolate. 5,10-Methenyltetrahydrofolate + H2O <=> 10-Formyltetrahydrofolate + H+ (R01655, EC 3.5.4.9). Catalysed by methylenetetrahydrofolate dehydrogenase (NADP+) / methenyltetrahydrofolate cyclohydrolase: GM3709_297.
5,10-Methenyltetrahydrofolate => 5,10-Methylenetetrahydrofolate. 5,10-Methylenetetrahydrofolate + NADP+ <=> 5,10-Methenyltetrahydrofolate + NADPH (R01220, EC 1.5.1.5). Catalysed by methylenetetrahydrofolate dehydrogenase (NADP+) / methenyltetrahydrofolate cyclohydrolase: GM3709_297.
5,10-Methylenetetrahydrofolate => 5-Methyltetrahydrofolate. 5-Methyltetrahydrofolate + NAD+ <=> 5,10-Methylenetetrahydrofolate + NADH + H+ (R07168, EC 1.5.1.54). Catalysed by methylenetetrahydrofolate reductase (NADH): GM3709_3588.
Acetyl phosphate <=> Acetate. ATP + Acetate <=> ADP + Acetyl phosphate (R00315, EC 2.7.2.1). Catalysed by acetate kinase: GM3709_1165.
Acetate => Acetyl-CoA. ATP + Acetate + CoA <=> AMP + Diphosphate + Acetyl-CoA (R00235, EC 6.2.1.1). Catalysed by acetyl-CoA synthetase: GM3709_2038.
